SRR9274813.asm1 (Gibbons-Lab/2021_microbiome_course_data): Pyrimidine metabolism
Organism: an organism or community that the file does not name
5 reactions and 4 genes.
The model file names no subsystems; reactions are grouped by the subsystem or pathway that their identifiers have in BiGG, VMH, KEGG or MetaCyc, so a group may be only a fragment of its pathway.

1. DCMP deaminase (DCMPDA), EC 3.5.4.12
   DCMP + H2O + H+ -> DUMP + Ammonium  (cytosol)
   Genes: k141_49_214

2. DCTP deaminase (DCTPD2), EC 3.5.4.13
   CTP + H2O + H+ -> Ammonium + UTP  (cytosol)
   Genes: k141_6_42

3. RNTR4_2
   Reduced FMN + UTP -> DUTP + FMN C17H19N4O9P + H2O  (cytosol)
   Genes: k141_36_15

4. Pyruvate kinase(5) (PYK5), EC 2.7.1.40
   H+ + IDP + Phosphoenolpyruvate -> ITP + Pyruvate  (cytosol)
   Genes: k141_21_138

5. RNTR3_2
   CTP + Reduced FMN -> DCTP + FMN C17H19N4O9P + H2O  (cytosol)
   Genes: k141_36_15